iOpol (iAMB-RWTH-Aachen/Opol-GSMM): Nucleotide Metabolism
Organism: an organism or community that the file does not name
20 reactions and 3 genes.
The model file names no subsystems; reactions are grouped by the subsystem or pathway that their identifiers have in BiGG, VMH, KEGG or MetaCyc, so a group may be only a fragment of its pathway.

reaction | equation | compartment | EC | gene rule | PMID
nucleoside-diphosphate kinase (ATP:dIDP) | ATP + dIDP <=> ADP + dITP | cytosol | 2.7.4.6 | OGAPODRAFT_16755 | -
nucleoside-triphosphatase (ITP) | H2O + ITP => H+ + Phosphate + IDP | cytosol | 3.6.5.6 | OGAPODRAFT_39142 | -
nucleoside-diphosphatase (IDP) | H2O + IDP => H+ + Phosphate + IMP | cytosol | 3.6.4.9 | OGAPODRAFT_39142 | -
nucleoside-triphosphatase (UTP) | H2O + UTP => H+ + Phosphate + UDP | cytosol | 3.6.1.5 | OGAPODRAFT_39142 | -
nucleoside-triphosphatase (dTTP) | H2O + dTTP => H+ + Phosphate + dTDP | cytosol | 3.6.1.5 | OGAPODRAFT_39142 | -
nucleoside-diphosphatase (dTDP) | H2O + dTDP => H+ + Phosphate + dTMP | cytosol | 3.6.1.5 | OGAPODRAFT_39142 | -
5'-nucleotidase (dTMP) | H2O + dTMP => Phosphate + Thymidine | cytosol | 3.1.3.5 | - | -
thymidine kinase (ATP:thymidine) | ATP + Thymidine => ADP + H+ + dTMP | cytosol | 2.7.1.21 | - | -
CMP nucleosidase | H2O + CMP => alpha-D-Ribose 5-phosphate + Cytosine | cytosol | 3.2.2.10 | - | -
guanosine kinase | ATP + Guanosine => ADP + H+ + GMP | cytosol | 2.7.1.73 | - | -
insosine kinase | ATP + Inosine => ADP + H+ + IMP | cytosol | 2.7.1.73 | - | -
5'-nucleotidase (XMP) | H2O + Xanthosine 5'-phosphate => Phosphate + Xanthosine | cytosol | 3.1.3.5 | - | -
5'-nucleotidase (dCMP) | H2O + dCMP => Phosphate + Deoxycytidine | cytosol | 3.1.3.5 | - | -
5'-nucleotidase (AMP) | H2O + AMP => Phosphate + Adenosine | cytosol | 3.1.3.5 | - | -
nucleoside-triphosphatase (dGTP) | H2O + dGTP => H+ + Phosphate + dGDP | cytosol | 3.6.1.15 | OGAPODRAFT_39142 | -
nucleoside-diphosphatase (dGDP) | H2O + dGDP => H+ + Phosphate + dGMP | cytosol | 3.6.1.6 | - | -
pyrimidine-nucleoside phosphorylase (uracil) | Phosphate + Uridine <=> alpha-D-Ribose 1-phosphate + Uracil | cytosol | 2.4.2.2 | - | -
CTP synthase (NH3) | ATP + UTP + Ammonium => ADP + 2 H+ + Phosphate + CTP | cytosol | 6.3.4.2 | OGAPODRAFT_15665 | -
nucleoside-triphosphatase (CTP) | H2O + CTP => H+ + Phosphate + CDP | cytosol | 3.6.4.9 | OGAPODRAFT_39142 | -
nucleoside-diphosphatase (CDP) | H2O + CDP => H+ + Phosphate + CMP | cytosol | 3.6.4.9 | OGAPODRAFT_39142 | -